One subsystem of AGORA2 Burkholderia cenocepacia HI2424, a genome-scale metabolic model of Burkholderia cenocepacia HI2424, version 2.01: 30 reactions and 34 genes.

1. 3-deoxy-D-manno-octulosonic-acid 8-phosphate synthease, reversible, EC 2.5.1.55
   D-Arabinose 5-phosphate + H2O + Phosphoenolpyruvate <-> 3-Deoxy-D-manno-octulosonate 8-phosphate + phosphate  (cytosol)
   Genes: BCEN2424_RS10500

2. 3-deoxy-manno-octulosonate-8-phosphatase, EC 3.1.3.45
   H2O + 3-Deoxy-D-manno-octulosonate 8-phosphate -> 3-Deoxy-D-manno-2-octulosonate + phosphate  (cytosol)
   Genes: WP_011546236.1 or BCEN2424_RS13930

3. 3-deoxy-manno-octulosonate cytidylyltransferase, EC 2.7.7.38
   CTP + 3-Deoxy-D-manno-2-octulosonate -> CMP-3-deoxy-D-manno-octulosonate + Diphosphate  (cytosol)
   Genes: (BCEN2424_RS12740 or WP_011546043.1) or (BCEN2424_RS06795 or WP_006478495.1 or BCEN2424_RS09995 or WP_011545154.1)

4. 3-deoxy-D-manno-octulosonic acid transferase, EC 2.4.99.13
   CMP-3-deoxy-D-manno-octulosonate + KDO-lipid IV(A) <-> CMP + H+ + KDO(2)-lipid IV(A)  (cytosol)

5. Endotoxin Synthesis (lauroyl transferase), EC 2.3.1.-
   Dodecanoyl-ACP (n-C12:0ACP) + KDO(2)-lipid IV(A) -> acyl carrier protein + KDO(2)-lipid IV(A) with laurate  (cytosol)
   Genes: BCEN2424_RS15395

6. Endotoxin Synthesis (myristoyl transferase), EC 2.3.1.-
   KDO(2)-lipid IV(A) with laurate + Myristoyl-ACP (n-C14:0ACP) -> acyl carrier protein + KDO(2)-lipid (A)  (cytosol)

7. heptosyltransferase I (LPS core synthesis), EC 2.4.1.-
   ADP-L-glycero-D-manno-heptose + KDO(2)-lipid (A) -> ADP + H+ + heptosyl-kdo2-lipidA  (cytosol)
   Genes: WP_006476631.1 or BCEN2424_RS04890 or BCEN2424_RS04415 or WP_041489166.1

8. heptosyltransferase II (LPS core synthesis), EC 2.4.1.-
   ADP-L-glycero-D-manno-heptose + heptosyl-kdo2-lipidA -> ADP + H+ + heptosyl-heptosyl-kdo2-lipidA  (cytosol)
   Genes: BCEN2424_RS13170 or BCEN2424_RS11560 or BCEN2424_RS31850 or BCEN2424_RS31865

9. LPS heptose kinase I (LPS core synthesis), EC 2.7.1.166
   ATP + heptosyl-heptosyl-kdo2-lipidA -> ADP + H+ + phospho-heptosyl-heptosyl-kdo2-lipidA  (cytosol)

10. heptosyltransferase III (LPS core synthesis), EC 2.4.1.-
   ADP-L-glycero-D-manno-heptose + phospho-heptosyl-heptosyl-kdo2-lipidA -> ADP + H+ + heptosyl-phospho-heptosyl-heptosyl-kdo2-lipidA  (cytosol)

11. LPS heptose kinase II (LPS core synthesis), EC 2.7.1.167
   ATP + heptosyl-phospho-heptosyl-heptosyl-kdo2-lipidA -> ADP + H+ + phospho-heptosyl-phospho-heptosyl-heptosyl-kdo2-lipidA  (cytosol)

12. 3-deoxy-D-manno-octulosonic acid transferase III (LPS core biosynthesis), EC 2.4.99.12
   CMP-3-deoxy-D-manno-octulosonate + phospho-heptosyl-phospho-heptosyl-heptosyl-kdo2-lipidA -> CMP + H+ + kdo-phospho-heptosyl-phospho-heptosyl-heptosyl-kdo2-lipidA  (cytosol)

13. rhamnosyltransferase I (LPS core biosynthesis), EC 2.4.1.-
   dTDP-L-rhamnose + kdo-phospho-heptosyl-phospho-heptosyl-heptosyl-kdo2-lipidA -> dTDP + H+ + inner core oligosaccharide lipid A (E coli)  (cytosol)

14. glucosyltransferase I (LPS core synthesis), EC 2.4.1.-
   inner core oligosaccharide lipid A (E coli) + UDPglucose -> glucosyl-inner core oligosaccharide lipid A + H+ + UDP  (cytosol)

15. galactosyltransferase I (LPS core synthesis), EC 2.4.1.-
   glucosyl-inner core oligosaccharide lipid A + UDPglucose -> galactosyl-glucosyl-inner core oligosaccharide lipid A + H+ + UDP  (cytosol)

16. glucosyltransferase II (LPS core synthesis), EC 2.4.1.-
   galactosyl-glucosyl-inner core oligosaccharide lipid A + UDPglucose -> glucosyl-galactosyl-glucosyl-inner core oligosaccharide lipid A + H+ + UDP  (cytosol)

17. glucosyltransferase III (LPS core synthesis), EC 2.4.1.-
   glucosyl-galactosyl-glucosyl-inner core oligosaccharide lipid A + UDPglucose -> glucosyl-glucosyl-galactosyl-glucosyl-inner core oligosaccharide lipid A + H+ + UDP  (cytosol)

18. heptosyltransferase IV (LPS core synthesis), EC 2.4.1.56
   ADP-L-glycero-D-manno-heptose + glucosyl-glucosyl-galactosyl-glucosyl-inner core oligosaccharide lipid A -> ADP + core oligosaccharide lipid A + H+  (cytosol)

19. 3-deoxy-D-manno-octulosonic acid transferase, EC 2.4.99.12
   CMP-3-deoxy-D-manno-octulosonate + 2,3,23-Tetrakis(beta-hydroxymyristoyl)-D-glucosaminyl-1,6-beta-D-glucosamine 1,4-bisphosphate -> CMP + H+ + KDO-lipid IV(A)  (cytosol)

20. sedoheptulose 7-phosphate isomerase (reversible), EC 5.3.1.-
   Sedoheptulose 7-phosphate <-> D-Glycero-D-manno-heptose 7-phosphate  (cytosol)

21. D-glycero-D-manno-heptose 7-phosphate kinase, EC 2.7.1.167, 2.7.7.70
   ATP + D-Glycero-D-manno-heptose 7-phosphate -> ADP + D-Glycero-D-manno-heptose 1,7-bisphosphate + H+  (cytosol)

22. D-glycero-D-manno-heptose 1,7-bisphosphate phosphatase, EC 3.1.3.82, 3.1.3.83
   D-Glycero-D-manno-heptose 1,7-bisphosphate + H2O -> D-Glycero-D-manno-heptose 1-phosphate + phosphate  (cytosol)
   Genes: BCEN2424_RS31845 or WP_011544965.1

23. D-glycero-D-manno-hepose 1-phosphate adenyltransferase, EC 2.7.1.167, 2.7.7.70
   ATP + D-Glycero-D-manno-heptose 1-phosphate + H+ -> ADP-D-glycero-D-manno-heptose + Diphosphate  (cytosol)

24. ADP-D-glycero-D-manno-heptose epimerase, EC 5.1.3.20
   ADP-D-glycero-D-manno-heptose -> ADP-L-glycero-D-manno-heptose  (cytosol)
   Genes: BCEN2424_RS05230

25. dTDP-4-dehydrorhamnose reductase, reversible, EC 1.1.1.133
   dTDP-4-dehydro-6-deoxy-L-mannose(2-) + H+ + NADPH <-> dTDP-L-rhamnose + NADP+  (cytosol)
   Genes: (BCEN2424_RS30185 or BCEN2424_RS32865 or BCEN2424_RS04320) or (BCEN2424_RS30185 or BCEN2424_RS04320 or BCEN2424_RS32865)

26. UDP-3-O-acetylglucosamine deacetylase, EC 3.5.1.108
   H2O + UDP-3-O-(3-hydroxytetradecanoyl)-N-acetylglucosamine -> Acetate + UDP-3-O-(3-hydroxytetradecanoyl)-D-glucosamine  (cytosol)
   Genes: BCEN2424_RS03875 or WP_011544505.1 or BCEN2424_RS02825

27. UDP-3-O-(3-hydroxymyristoyl)glucosamine acyltransferase, EC 2.3.1.191
   (R)-3-Hydroxytetradecanoyl-[acyl-carrier protein] + UDP-3-O-(3-hydroxytetradecanoyl)-D-glucosamine -> acyl carrier protein + H+ + UDP-2,3-bis(3-hydroxytetradecanoyl)glucosamine  (cytosol)
   Genes: BCEN2424_RS09970

28. Lipid A disaccaride synthase, EC 2.4.1.182
   2,3-Bis(3-hydroxytetradecanoyl)-beta-D-glucosaminyl 1-phosphate + UDP-2,3-bis(3-hydroxytetradecanoyl)glucosamine -> H+ + Lipid A Disaccharide + UDP  (cytosol)
   Genes: BCEN2424_RS09955 or WP_011549546.1

29. Tetraacyldisaccharide 4kinase, EC 2.7.1.130
   ATP + Lipid A Disaccharide -> ADP + H+ + 2,3,23-Tetrakis(beta-hydroxymyristoyl)-D-glucosaminyl-1,6-beta-D-glucosamine 1,4-bisphosphate  (cytosol)
   Genes: WP_011546042.1 or BCEN2424_RS12730

30. UDP-sugar hydrolase, EC 3.6.1.45
   H2O + UDP-2,3-bis(3-hydroxytetradecanoyl)glucosamine -> 2 H+ + 2,3-Bis(3-hydroxytetradecanoyl)-beta-D-glucosaminyl 1-phosphate + UMP  (cytosol)
   Genes: BCEN2424_RS10375 or WP_006478427.1

Genes: BCEN2424_RS05230, BCEN2424_RS15395, BCEN2424_RS31845, WP_011544965.1, WP_006476631.1, BCEN2424_RS04890, BCEN2424_RS04415, WP_041489166.1, BCEN2424_RS13170, BCEN2424_RS11560, BCEN2424_RS31850, BCEN2424_RS31865, BCEN2424_RS12740, WP_011546043.1, BCEN2424_RS06795, WP_006478495.1, BCEN2424_RS09995, WP_011545154.1, WP_011546236.1, BCEN2424_RS13930, BCEN2424_RS10500, BCEN2424_RS09955, WP_011549546.1, BCEN2424_RS30185, BCEN2424_RS32865, BCEN2424_RS04320, WP_011546042.1, BCEN2424_RS12730, BCEN2424_RS09970, BCEN2424_RS03875, WP_011544505.1, BCEN2424_RS02825, BCEN2424_RS10375, WP_006478427.1

Subsystem: Lipopolysaccharide biosynthesis